Cardiolipin Biosynthesis CL(22:5(7Z,10Z,13Z,16Z,19Z)/18:1(9Z)/18:4(6Z,9Z,12Z,15Z)/20:5(5Z,8Z,11Z,14Z,17Z)) (SMP0701082)

Organism: Rattus norvegicus
Category: Metabolite Pathway / Metabolic

Description:
Cardiolipin (CL) is an important component of the inner mitochondrial membrane where it constitutes about 20% of the total lipid composition. It is essential for the optimal function of numerous enzymes that are involved in mitochondrial energy metabolism (Wikipedia). Cardiolipin biosynthesis occurs mainly in the mitochondria, but there also exists an alternative synthesis route for CDP-diacylglycerol that takes place in the endoplasmic reticulum. This second route may supplement this pathway. All membrane-localized enzymes are coloured dark green in the image. First, dihydroxyacetone phosphate (or glycerone phosphate) from glycolysis is used by the cytosolic enzyme glycerol-3-phosphate dehydrogenase [NAD(+)] to synthesize sn-glycerol 3-phosphate. Second, the mitochondrial outer membrane enzyme glycerol-3-phosphate acyltransferase esterifies an acyl-group to the sn-1 position of sn-glycerol 3-phosphate to form 1-acyl-sn-glycerol 3-phosphate (lysophosphatidic acid or LPA). Third, the enzyme 1-acyl-sn-glycerol-3-phosphate acyltransferase converts LPA into phosphatidic acid (PA or 1,2-diacyl-sn-glycerol 3-phosphate) by esterifying an acyl-group to the sn-2 position of the glycerol backbone. PA is then transferred to the inner mitochondrial membrane to continue cardiolipin synthesis. Fourth, magnesium-dependent phosphatidate cytidylyltransferase catalyzes the conversion of PA into CDP-diacylglycerol. Fifth, CDP-diacylglycerol--glycerol-3-phosphate 3-phosphatidyltransferase synthesizes phosphatidylglycerophosphate (PGP). Sixth, phosphatidylglycerophosphatase and protein-tyrosine phosphatase dephosphorylates PGP to form phosphatidylglycerol (PG). Last, cardiolipin synthase catalyzes the synthesis of cardiolipin by transferring a phosphatidyl group from a second CDP-diacylglycerol to PG. It requires a divalent metal cation cofactor.

References:
PMID 15057822, PMID 22673903, PMID 15489334, PMID 15632090